A KEGG organism pathway
Organism: Yersinia pseudotuberculosis YPIII (serotype O:3) (Prokaryotes > Bacteria > Enterobacteria > Yersinia) (part 1 of 2)
Genes are placed on KEGG's reference pathway by orthology. The organism may not use every step.

Reaction sequence 1:
(1) L-Glutamate => L-Glutamyl-tRNA(Glu). tRNA(Glu) + L-Glutamate + ATP <=> L-Glutamyl-tRNA(Glu) + Diphosphate + AMP (R05578, EC 6.1.1.17). Catalysed by glutamyl-tRNA synthetase: YPK_1437.
(2) L-Glutamyl-tRNA(Glu) => (S)-4-Amino-5-oxopentanoate. L-Glutamyl-tRNA(Glu) + NADPH + H+ <=> (S)-4-Amino-5-oxopentanoate + tRNA(Glu) + NADP+ (R04109, EC 1.2.1.70). Catalysed by glutamyl-tRNA reductase: YPK_2180.
(3) (S)-4-Amino-5-oxopentanoate => 5-Aminolevulinate. 5-Aminolevulinate <=> (S)-4-Amino-5-oxopentanoate (R02272, EC 5.4.3.8). Catalysed by glutamate-1-semialdehyde 2,1-aminomutase: YPK_3459.
(4) 5-Aminolevulinate => Porphobilinogen. 2 5-Aminolevulinate <=> Porphobilinogen + 2 H2O (R00036, EC 4.2.1.24). Catalysed by porphobilinogen synthase: YPK_3938.
(5) Porphobilinogen => Hydroxymethylbilane. 4 Porphobilinogen + H2O <=> Hydroxymethylbilane + 4 Ammonia (R00084, EC 2.5.1.61). Catalysed by hydroxymethylbilane synthase: YPK_4016.
(6) Hydroxymethylbilane => Uroporphyrinogen III. Hydroxymethylbilane <=> Uroporphyrinogen III + H2O (R03165, EC 4.2.1.75). Catalysed by uroporphyrinogen-III synthase: YPK_4017.
(7) Uroporphyrinogen III => Coproporphyrinogen III. Uroporphyrinogen III <=> Coproporphyrinogen III + 4 CO2 (R03197, EC 4.1.1.37). Catalysed by uroporphyrinogen decarboxylase: YPK_0351.
(8) Coproporphyrinogen III => Protoporphyrinogen IX. Coproporphyrinogen III + Oxygen <=> Protoporphyrinogen IX + 2 CO2 + 2 H2O (R03220, EC 1.3.3.3). Catalysed by coproporphyrinogen III oxidase: YPK_1393. Alternatively: Coproporphyrinogen III + 2 S-Adenosyl-L-methionine <=> Protoporphyrinogen IX + 2 CO2 + 2 L-Methionine + 2 5'-Deoxyadenosine (R06895, EC 1.3.98.3). Catalysed by oxygen-independent coproporphyrinogen III oxidase: YPK_4192.
(9) Protoporphyrinogen IX => Protoporphyrin. Protoporphyrinogen IX + 3 Quinone <=> Protoporphyrin + 3 Hydroquinone (R09489, EC 1.3.5.3). Catalysed by menaquinone-dependent protoporphyrinogen oxidase: YPK_3929.
(10) Protoporphyrin => Heme. Protoporphyrin + Fe2+ <=> Heme + 2 H+ (R00310, EC 4.98.1.1). Catalysed by protoporphyrin/coproporphyrin ferrochelatase: YPK_3193.

Reaction sequence 2:
(1) GTP => 2,5-Diamino-6-(5-phospho-D-ribosylamino)pyrimidin-4(3H)-one. GTP + 4 H2O <=> Formate + 2,5-Diamino-6-(5-phospho-D-ribosylamino)pyrimidin-4(3H)-one + 2 Orthophosphate (R00425, EC 3.5.4.25). Catalysed by GTP cyclohydrolase II: YPK_2029.
(2) 2,5-Diamino-6-(5-phospho-D-ribosylamino)pyrimidin-4(3H)-one => 5-Amino-6-(5'-phosphoribosylamino)uracil. 2,5-Diamino-6-(5-phospho-D-ribosylamino)pyrimidin-4(3H)-one + H2O <=> 5-Amino-6-(5'-phosphoribosylamino)uracil + Ammonia (R03459, EC 3.5.4.26). Catalysed by diaminohydroxyphosphoribosylaminopyrimidine deaminase / 5-amino-6-(5-phosphoribosylamino)uracil reductase: YPK_3258.
(3) 5-Amino-6-(5'-phosphoribosylamino)uracil => 5-Amino-6-(5'-phospho-D-ribitylamino)uracil. 5-Amino-6-(5'-phospho-D-ribitylamino)uracil + NADP+ <=> 5-Amino-6-(5'-phosphoribosylamino)uracil + NADPH + H+ (R03458, EC 1.1.1.193). Catalysed by diaminohydroxyphosphoribosylaminopyrimidine deaminase / 5-amino-6-(5-phosphoribosylamino)uracil reductase: YPK_3258.
(4) 5-Amino-6-(5'-phospho-D-ribitylamino)uracil => 5-Amino-6-(1-D-ribitylamino)uracil. 5-Amino-6-(5'-phospho-D-ribitylamino)uracil + H2O <=> 5-Amino-6-(1-D-ribitylamino)uracil + Orthophosphate (R07280, EC 3.1.3.104). Catalysed by FMN hydrolase / 5-amino-6-(5-phospho-D-ribitylamino)uracil phosphatase: YPK_4008.
(5) New starting compound: D-Ribulose 5-phosphate => L-3,4-Dihydroxybutan-2-one 4-phosphate. D-Ribulose 5-phosphate <=> L-3,4-Dihydroxybutan-2-one 4-phosphate + Formate (R07281, EC 4.1.99.12). Catalysed by 3,4-dihydroxy 2-butanone 4-phosphate synthase: YPK_0649.
(6) 5-Amino-6-(1-D-ribitylamino)uracil + L-3,4-Dihydroxybutan-2-one 4-phosphate => 6,7-Dimethyl-8-(D-ribityl)lumazine. 5-Amino-6-(1-D-ribitylamino)uracil + L-3,4-Dihydroxybutan-2-one 4-phosphate <=> 6,7-Dimethyl-8-(D-ribityl)lumazine + 2 H2O + Orthophosphate (R04457, EC 2.5.1.78). Catalysed by 6,7-dimethyl-8-ribityllumazine synthase: YPK_3257.
(7) 6,7-Dimethyl-8-(D-ribityl)lumazine => Riboflavin. 2 6,7-Dimethyl-8-(D-ribityl)lumazine <=> Riboflavin + 5-Amino-6-(1-D-ribitylamino)uracil (R00066, EC 2.5.1.9). Catalysed by riboflavin synthase: YPK_1857.
(8) Riboflavin => FMN. ATP + Riboflavin <=> ADP + FMN (R00549, EC 2.7.1.26). Catalysed by riboflavin kinase / FMN adenylyltransferase: YPK_3589.
(9) FMN => FAD. ATP + FMN <=> Diphosphate + FAD (R00161, EC 2.7.7.2). Catalysed by riboflavin kinase / FMN adenylyltransferase: YPK_3589.

Reaction sequence 3:
(1) Chorismate <=> Isochorismate (R01717, EC 5.4.4.2). Catalysed by menaquinone-specific isochorismate synthase: YPK_1588.
(2) Isochorismate => 2-Succinyl-5-enolpyruvyl-6-hydroxy-3-cyclohexene-1-carboxylate. Isochorismate + 2-Oxoglutarate <=> 2-Succinyl-5-enolpyruvyl-6-hydroxy-3-cyclohexene-1-carboxylate + CO2 (R08165, EC 2.2.1.9). Catalysed by 2-succinyl-5-enolpyruvyl-6-hydroxy-3-cyclohexene-1-carboxylate synthase: YPK_1589.
(3) 2-Succinyl-5-enolpyruvyl-6-hydroxy-3-cyclohexene-1-carboxylate => (1R,6R)-6-Hydroxy-2-succinylcyclohexa-2,4-diene-1-carboxylate. 2-Succinyl-5-enolpyruvyl-6-hydroxy-3-cyclohexene-1-carboxylate <=> (1R,6R)-6-Hydroxy-2-succinylcyclohexa-2,4-diene-1-carboxylate + Pyruvate (R08166, EC 4.2.99.20). Catalysed by 2-succinyl-6-hydroxy-2,4-cyclohexadiene-1-carboxylate synthase: YPK_1590.
(4) (1R,6R)-6-Hydroxy-2-succinylcyclohexa-2,4-diene-1-carboxylate => 2-Succinylbenzoate. 2-Succinylbenzoate + H2O <=> (1R,6R)-6-Hydroxy-2-succinylcyclohexa-2,4-diene-1-carboxylate (R04031, EC 4.2.1.113). Catalysed by o-succinylbenzoate synthase: YPK_1592.
(5) 2-Succinylbenzoate => 2-Succinylbenzoyl-CoA. ATP + 2-Succinylbenzoate + CoA <=> AMP + Diphosphate + 2-Succinylbenzoyl-CoA (R04030, EC 6.2.1.26). Catalysed by o-succinylbenzoate---CoA ligase: YPK_1593.
(6) 2-Succinylbenzoyl-CoA => 1,4-Dihydroxy-2-naphthoyl-CoA. 2-Succinylbenzoyl-CoA <=> 1,4-Dihydroxy-2-naphthoyl-CoA + H2O (R07263, EC 4.1.3.36). Catalysed by naphthoate synthase: YPK_1591.
(7) 1,4-Dihydroxy-2-naphthoyl-CoA => 1,4-Dihydroxy-2-naphthoate. 1,4-Dihydroxy-2-naphthoyl-CoA + H2O <=> 1,4-Dihydroxy-2-naphthoate + CoA (R07262, EC 3.1.2.28). Catalysed by 1,4-dihydroxy-2-naphthoyl-CoA hydrolase: YPK_1846.
(8) 1,4-Dihydroxy-2-naphthoate + all-trans-Polyprenyl diphosphate => Demethylmenaquinol. all-trans-Polyprenyl diphosphate + 1,4-Dihydroxy-2-naphthoate <=> Demethylmenaquinol + Diphosphate + CO2 (R10757, EC 2.5.1.74). Catalysed by 1,4-dihydroxy-2-naphthoate polyprenyltransferase: YPK_4105.
(9) Demethylmenaquinol => Menaquinol. Demethylmenaquinol + S-Adenosyl-L-methionine <=> Menaquinol + S-Adenosyl-L-homocysteine (R09736, EC 2.1.1.163). Catalysed by demethylmenaquinone methyltransferase / 2-methoxy-6-polyprenyl-1,4-benzoquinol methylase: YPK_3945.

Reaction sequence 4:
(1) Chorismate <=> 4-Hydroxybenzoate. 4-Hydroxybenzoate + Pyruvate <=> Chorismate (R01302, EC 4.1.3.40). Catalysed by chorismate lyase: YPK_3864.
(2) 4-Hydroxybenzoate + all-trans-Polyprenyl diphosphate => 4-Hydroxy-3-polyprenylbenzoate. all-trans-Polyprenyl diphosphate + 4-Hydroxybenzoate <=> 4-Hydroxy-3-polyprenylbenzoate + Diphosphate (R05000, EC 2.5.1.39). Catalysed by 4-hydroxybenzoate polyprenyltransferase: YPK_3863.
(3) 4-Hydroxy-3-polyprenylbenzoate => 2-Polyprenylphenol. 2-Polyprenylphenol + CO2 <=> 4-Hydroxy-3-polyprenylbenzoate (R04985, EC 4.1.1.98). Catalysed by 4-hydroxy-3-polyprenylbenzoate decarboxylase: YPK_3936; flavin prenyltransferase: YPK_1536.
(4) 2-Polyprenylphenol => 2-Polyprenyl-6-hydroxyphenol. 2-Polyprenylphenol + NADPH + H+ + Oxygen <=> 2-Polyprenyl-6-hydroxyphenol + NADP+ + H2O (R08768, EC 1.14.13.240). Catalysed by 2-polyprenylphenol 6-hydroxylase: YPK_0865.
(5) 2-Polyprenyl-6-hydroxyphenol => 2-Polyprenyl-6-methoxyphenol. 2-Polyprenyl-6-hydroxyphenol + S-Adenosyl-L-methionine <=> 2-Polyprenyl-6-methoxyphenol + S-Adenosyl-L-homocysteine (R08769, EC 2.1.1.222). Catalysed by 2-polyprenyl-6-hydroxyphenyl methylase / 3-demethylubiquinone-9 3-methyltransferase: YPK_2847.
(6) 2-Polyprenyl-6-methoxyphenol => 2-Methoxy-6-all-trans-polyprenyl-1,4-benzoquinol. 2-Polyprenyl-6-methoxyphenol + Oxygen <=> 2-Methoxy-6-all-trans-polyprenyl-1,4-benzoquinol + H2O (R12658, EC 1.14.13.-). Catalysed by 2-octaprenyl-6-methoxyphenol hydroxylase: YPK_0864.
(7) 2-Methoxy-6-all-trans-polyprenyl-1,4-benzoquinol => 5-Methoxy-2-methyl-3-(all-trans-polyprenyl)benzene-1,4-diol. S-Adenosyl-L-methionine + 2-Methoxy-6-all-trans-polyprenyl-1,4-benzoquinol <=> S-Adenosyl-L-homocysteine + 5-Methoxy-2-methyl-3-(all-trans-polyprenyl)benzene-1,4-diol (R09737, EC 2.1.1.201). Catalysed by demethylmenaquinone methyltransferase / 2-methoxy-6-polyprenyl-1,4-benzoquinol methylase: YPK_3945.
(8) 5-Methoxy-2-methyl-3-(all-trans-polyprenyl)benzene-1,4-diol => 3-Demethylubiquinol. 5-Methoxy-2-methyl-3-(all-trans-polyprenyl)benzene-1,4-diol + Reduced acceptor + Oxygen <=> 3-Demethylubiquinol + Acceptor + H2O (R12067, EC 1.14.99.60). Catalysed by 3-demethoxyubiquinol 3-hydroxylase: YPK_3004.
(9) 3-Demethylubiquinol => Ubiquinol. S-Adenosyl-L-methionine + 3-Demethylubiquinol <=> S-Adenosyl-L-homocysteine + Ubiquinol (R12657, EC 2.1.1.64). Catalysed by 2-polyprenyl-6-hydroxyphenyl methylase / 3-demethylubiquinone-9 3-methyltransferase: YPK_2847.

Reaction sequence 5 (genes listed for only part of it):
(1) GTP => Formamidopyrimidine nucleoside triphosphate. GTP + H2O <=> Formamidopyrimidine nucleoside triphosphate (R00428, EC 3.5.4.16). Catalysed by GTP cyclohydrolase IA: YPK_2568.
(2) Formamidopyrimidine nucleoside triphosphate => 2,5-Diaminopyrimidine nucleoside triphosphate. Formamidopyrimidine nucleoside triphosphate + H2O <=> 2,5-Diaminopyrimidine nucleoside triphosphate + Formate (R05046, EC 3.5.4.16). Catalysed by GTP cyclohydrolase IA: YPK_2568.
(3) 2,5-Diaminopyrimidine nucleoside triphosphate <=> 2,5-Diamino-6-(5'-triphosphoryl-3',4'-trihydroxy-2'-oxopentyl)-amino-4-oxopyrimidine (R05048, EC 3.5.4.16). Catalysed by GTP cyclohydrolase IA: YPK_2568.
(4) 2,5-Diamino-6-(5'-triphosphoryl-3',4'-trihydroxy-2'-oxopentyl)-amino-4-oxopyrimidine => 7,8-Dihydroneopterin 3'-triphosphate. 7,8-Dihydroneopterin 3'-triphosphate + H2O <=> 2,5-Diamino-6-(5'-triphosphoryl-3',4'-trihydroxy-2'-oxopentyl)-amino-4-oxopyrimidine (R04639, EC 3.5.4.16). Catalysed by GTP cyclohydrolase IA: YPK_2568.
(5) 7,8-Dihydroneopterin 3'-triphosphate => Dihydroneopterin phosphate. 7,8-Dihydroneopterin 3'-triphosphate + H2O <=> Dihydroneopterin phosphate + Diphosphate (R04638, EC 3.6.1.67). Catalysed by dihydroneopterin triphosphate diphosphatase: YPK_2147.
(6) Dihydroneopterin phosphate => 7,8-Dihydroneopterin. Reaction R04621. No gene is listed for this step.
Alternative to steps 5-6: 7,8-Dihydroneopterin 3'-triphosphate => 7,8-Dihydroneopterin. 7,8-Dihydroneopterin 3'-triphosphate + 3 H2O <=> 7,8-Dihydroneopterin + 3 Orthophosphate (R04620, EC 3.1.3.1). Catalysed by alkaline phosphatase: YPK_1946.
(7) 7,8-Dihydroneopterin => 6-(Hydroxymethyl)-7,8-dihydropterin. 7,8-Dihydroneopterin <=> Glycolaldehyde + 6-(Hydroxymethyl)-7,8-dihydropterin (R03504, EC 4.1.2.25). Catalysed by 7,8-dihydroneopterin aldolase/epimerase/oxygenase: YPK_0639.
(8) 6-(Hydroxymethyl)-7,8-dihydropterin => 6-Hydroxymethyl-7,8-dihydropterin diphosphate. ATP + 6-(Hydroxymethyl)-7,8-dihydropterin <=> AMP + 6-Hydroxymethyl-7,8-dihydropterin diphosphate (R03503, EC 2.7.6.3). Catalysed by 2-amino-4-hydroxy-6-hydroxymethyldihydropteridine diphosphokinase: YPK_3471.
(9) From the product of step 7: 6-(Hydroxymethyl)-7,8-dihydropterin => Dihydropteroate. 6-(Hydroxymethyl)-7,8-dihydropterin + 4-Aminobenzoate <=> Dihydropteroate + H2O (R03066, EC 2.5.1.15). Catalysed by dihydropteroate synthase: YPK_3735.
(10) From the product of step 8: 6-Hydroxymethyl-7,8-dihydropterin diphosphate => Dihydropteroate. 6-Hydroxymethyl-7,8-dihydropterin diphosphate + 4-Aminobenzoate <=> Diphosphate + Dihydropteroate (R03067, EC 2.5.1.15). Catalysed by dihydropteroate synthase: YPK_3735.
(11) Dihydropteroate => Dihydrofolate. ATP + Dihydropteroate + L-Glutamate <=> ADP + Orthophosphate + Dihydrofolate (R02237, EC 6.3.2.12, 6.3.2.17). Catalysed by dihydrofolate synthase / folylpolyglutamate synthase: YPK_1532.
(12) Dihydrofolate <=> Tetrahydrofolate. Tetrahydrofolate + NAD+ <=> Dihydrofolate + NADH + H+ (R00936, EC 1.5.1.3). Catalysed by dihydrofolate reductase: YPK_3578. Alternatively: Tetrahydrofolate + NADP+ <=> Dihydrofolate + NADPH + H+ (R00939, EC 1.5.1.3). Catalysed by dihydrofolate reductase: YPK_3578.

Reaction sequence 6 (genes listed for only part of it):
(1) Sulfur-carrier protein => Adenylyl-[sulfur-carrier protein]. Sulfur-carrier protein + ATP <=> Adenylyl-[sulfur-carrier protein] + Diphosphate (R07459, EC 2.7.7.73). Catalysed by sulfur carrier protein ThiS adenylyltransferase: YPK_0345.
(2) Adenylyl-[sulfur-carrier protein] => Thiocarboxy-[sulfur-carrier protein]. [Enzyme]-S-sulfanylcysteine + Adenylyl-[sulfur-carrier protein] + Reduced acceptor <=> AMP + Thiocarboxy-[sulfur-carrier protein] + [Enzyme]-cysteine + Acceptor (R07461, EC 2.8.1.4). Catalysed by tRNA uracil 4-sulfurtransferase: YPK_3250.
(3) New starting compound: L-Tyrosine => Iminoglycine. L-Tyrosine + S-Adenosyl-L-methionine + Reduced acceptor <=> Iminoglycine + 4-Cresol + 5'-Deoxyadenosine + L-Methionine + Acceptor (R10246, EC 4.1.99.19). Catalysed by 2-iminoacetate synthase: YPK_0342.
(4) 1-Deoxy-D-xylulose 5-phosphate + Iminoglycine + Thiocarboxy-[sulfur-carrier protein] => 2-[(2R,5Z)-2-Carboxy-4-methylthiazol-5(2H)-ylidene]ethyl phosphate. 1-Deoxy-D-xylulose 5-phosphate + Iminoglycine + Thiocarboxy-[sulfur-carrier protein] <=> 2-[(2R,5Z)-2-Carboxy-4-methylthiazol-5(2H)-ylidene]ethyl phosphate + Sulfur-carrier protein + 2 H2O (R10247, EC 2.8.1.10). Catalysed by thiazole synthase: YPK_0343.
(5) 2-[(2R,5Z)-2-Carboxy-4-methylthiazol-5(2H)-ylidene]ethyl phosphate => 2-(2-Carboxy-4-methylthiazol-5-yl)ethyl phosphate. Reaction R09977. No gene is listed for this step.
(6) New starting compound: Aminoimidazole ribotide => 4-Amino-2-methyl-5-(phosphooxymethyl)pyrimidine. Aminoimidazole ribotide + S-Adenosyl-L-methionine <=> 4-Amino-2-methyl-5-(phosphooxymethyl)pyrimidine + 5'-Deoxyadenosine + L-Methionine + Formate + CO (R03472, EC 4.1.99.17). Catalysed by phosphomethylpyrimidine synthase: YPK_0347.
(7) 4-Amino-2-methyl-5-(phosphooxymethyl)pyrimidine => 4-Amino-5-hydroxymethyl-2-methylpyrimidine diphosphate. ATP + 4-Amino-2-methyl-5-(phosphooxymethyl)pyrimidine <=> ADP + 4-Amino-5-hydroxymethyl-2-methylpyrimidine diphosphate (R04509, EC 2.7.4.7). Catalysed by hydroxymethylpyrimidine/phosphomethylpyrimidine kinase: YPK_1321.
(8) 4-Amino-5-hydroxymethyl-2-methylpyrimidine diphosphate + 2-(2-Carboxy-4-methylthiazol-5-yl)ethyl phosphate => Thiamin monophosphate. 4-Amino-5-hydroxymethyl-2-methylpyrimidine diphosphate + 2-(2-Carboxy-4-methylthiazol-5-yl)ethyl phosphate <=> Thiamin monophosphate + Diphosphate + CO2 (R10712, EC 2.5.1.3). Catalysed by thiamine-phosphate pyrophosphorylase: YPK_0346.
(9) Thiamin monophosphate => Thiamin diphosphate. ATP + Thiamin monophosphate <=> ADP + Thiamin diphosphate (R00617, EC 2.7.4.16). Catalysed by thiamine-monophosphate kinase: YPK_3255.

Reaction sequence 7:
(1) L-Glutamyl-tRNA(Glu) => (S)-4-Amino-5-oxopentanoate. Reaction R04109 (YPK_2180), as in step 2 of reaction sequence 1.
(2) (S)-4-Amino-5-oxopentanoate => 5-Aminolevulinate. Reaction R02272 (YPK_3459), as in step 3 of reaction sequence 1.
(3) 5-Aminolevulinate => Porphobilinogen. Reaction R00036 (YPK_3938), as in step 4 of reaction sequence 1.
(4) Porphobilinogen => Hydroxymethylbilane. Reaction R00084 (YPK_4016), as in step 5 of reaction sequence 1.
(5) Hydroxymethylbilane => Uroporphyrinogen III. Reaction R03165 (YPK_4017), as in step 6 of reaction sequence 1.
(6) Uroporphyrinogen III => Precorrin 2. 2 S-Adenosyl-L-methionine + Uroporphyrinogen III <=> 2 S-Adenosyl-L-homocysteine + Precorrin 2 (R03194, EC 2.1.1.107). Catalysed by uroporphyrin-III C-methyltransferase / precorrin-2 dehydrogenase / sirohydrochlorin ferrochelatase: YPK_0232, YPK_3437; uroporphyrin-III C-methyltransferase: YPK_4018.
(7) Precorrin 2 => Sirohydrochlorin. Precorrin 2 + NAD+ <=> Sirohydrochlorin + NADH + H+ (R03947, EC 1.3.1.76). Catalysed by uroporphyrin-III C-methyltransferase / precorrin-2 dehydrogenase / sirohydrochlorin ferrochelatase: YPK_0232, YPK_3437.
(8) Sirohydrochlorin => Siroheme. Siroheme + 2 H+ <=> Fe2+ + Sirohydrochlorin (R02864, EC 4.99.1.4). Catalysed by uroporphyrin-III C-methyltransferase / precorrin-2 dehydrogenase / sirohydrochlorin ferrochelatase: YPK_0232, YPK_3437.

Reaction sequence 8:
(1) Chorismate <=> 4-Hydroxybenzoate. Reaction R01302 (YPK_3864), as in step 1 of reaction sequence 4.
(2) 4-Hydroxybenzoate + all-trans-Polyprenyl diphosphate => 4-Hydroxy-3-polyprenylbenzoate. Reaction R05000 (YPK_3863), as in step 2 of reaction sequence 4.
(3) 4-Hydroxy-3-polyprenylbenzoate => 2-Polyprenylphenol. Reaction R04985 (YPK_3936, YPK_1536), as in step 3 of reaction sequence 4.
(4) 2-Polyprenylphenol => 2-Polyprenyl-6-hydroxyphenol. 2-Polyprenylphenol + Prephenate + Acceptor <=> 2-Polyprenyl-6-hydroxyphenol + Phenylpyruvate + CO2 + Reduced acceptor (R13439, EC 1.97.1.15). Catalysed by 2-(all-trans-polyprenyl)phenol 6-hydroxylase (prephenate) UbiU: YPK_3715; 2-(all-trans-polyprenyl)phenol 6-hydroxylase (prephenate) UbiV: YPK_3716.
(5) 2-Polyprenyl-6-hydroxyphenol => 2-Polyprenyl-6-methoxyphenol. Reaction R08769 (YPK_2847), as in step 5 of reaction sequence 4.
(6) 2-Polyprenyl-6-methoxyphenol => 2-Methoxy-6-all-trans-polyprenyl-1,4-benzoquinol. 2-Polyprenyl-6-methoxyphenol + Prephenate + Acceptor <=> 2-Methoxy-6-all-trans-polyprenyl-1,4-benzoquinol + Phenylpyruvate + CO2 + Reduced acceptor (R13440, EC 1.97.1.15). Catalysed by 2-(all-trans-polyprenyl)phenol 6-hydroxylase (prephenate) UbiU: YPK_3715; 2-(all-trans-polyprenyl)phenol 6-hydroxylase (prephenate) UbiV: YPK_3716.
(7) 2-Methoxy-6-all-trans-polyprenyl-1,4-benzoquinol => 5-Methoxy-2-methyl-3-(all-trans-polyprenyl)benzene-1,4-diol. Reaction R09737 (YPK_3945), as in step 7 of reaction sequence 4.
(8) 5-Methoxy-2-methyl-3-(all-trans-polyprenyl)benzene-1,4-diol => 3-Demethylubiquinol. 5-Methoxy-2-methyl-3-(all-trans-polyprenyl)benzene-1,4-diol + Prephenate + Acceptor <=> 3-Demethylubiquinol + Phenylpyruvate + CO2 + Reduced acceptor (R13441, EC 1.97.1.15). Catalysed by 2-(all-trans-polyprenyl)phenol 6-hydroxylase (prephenate) UbiU: YPK_3715; 2-(all-trans-polyprenyl)phenol 6-hydroxylase (prephenate) UbiV: YPK_3716.
(9) 3-Demethylubiquinol => Ubiquinol. Reaction R12657 (YPK_2847), as in step 9 of reaction sequence 4.

Reaction sequence 9:
(1) D-Erythrose 4-phosphate <=> 4-Phospho-D-erythronate. D-Erythrose 4-phosphate + NAD+ + H2O <=> 4-Phospho-D-erythronate + NADH + H+ (R01825, EC 1.2.1.72). Catalysed by D-erythrose 4-phosphate dehydrogenase: YPK_0851.
(2) 4-Phospho-D-erythronate <=> 2-Oxo-3-hydroxy-4-phosphobutanoate. 4-Phospho-D-erythronate + NAD+ <=> 2-Oxo-3-hydroxy-4-phosphobutanoate + NADH + H+ (R04210, EC 1.1.1.290). Catalysed by erythronate-4-phosphate dehydrogenase: YPK_1527.
(3) 2-Oxo-3-hydroxy-4-phosphobutanoate <=> O-Phospho-4-hydroxy-L-threonine. O-Phospho-4-hydroxy-L-threonine + 2-Oxoglutarate <=> 2-Oxo-3-hydroxy-4-phosphobutanoate + L-Glutamate (R05085, EC 2.6.1.52). Catalysed by phosphoserine aminotransferase: YPK_2671.
(4) O-Phospho-4-hydroxy-L-threonine => 2-Amino-3-oxo-4-phosphonooxybutyrate. O-Phospho-4-hydroxy-L-threonine + NAD+ <=> 2-Amino-3-oxo-4-phosphonooxybutyrate + NADH + H+ (R05681, EC 1.1.1.262). Catalysed by 4-hydroxythreonine-4-phosphate dehydrogenase: YPK_3572.
(5) 2-Amino-3-oxo-4-phosphonooxybutyrate => 3-Amino-2-oxopropyl phosphate. 2-Amino-3-oxo-4-phosphonooxybutyrate <=> 3-Amino-2-oxopropyl phosphate + CO2 (R07406, EC 1.1.1.262). Catalysed by 4-hydroxythreonine-4-phosphate dehydrogenase: YPK_3572.
(6) 3-Amino-2-oxopropyl phosphate => Pyridoxine phosphate. 3-Amino-2-oxopropyl phosphate + 1-Deoxy-D-xylulose 5-phosphate <=> Pyridoxine phosphate + Orthophosphate + 2 H2O (R05838, EC 2.6.99.2). Catalysed by pyridoxine 5-phosphate synthase: YPK_1192.
(7) Pyridoxine phosphate => Pyridoxal phosphate. Pyridoxine phosphate + Oxygen <=> Hydrogen peroxide + Pyridoxal phosphate (R00278, EC 1.4.3.5). Catalysed by pyridoxamine 5'-phosphate oxidase: YPK_1880.

Reaction sequence 10:
(1) L-Glutamine => Carbamoyl phosphate. 2 ATP + L-Glutamine + HCO3- + H2O <=> 2 ADP + Orthophosphate + L-Glutamate + Carbamoyl phosphate (R00575, EC 6.3.5.5). Catalysed by carbamoyl-phosphate synthase large subunit: YPK_3582; carbamoyl-phosphate synthase small subunit: YPK_3583.

Name of this pathway: Biosynthesis of cofactors - Yersinia pseudotuberculosis YPIII (serotype O:3)
KEGG pathway ypy01240
Class: Pathway map
